Transport in Serratia rubidaea 1122
Subsystem of EMBL GEMs Serratia rubidaea 1122, a genome-scale metabolic model of Serratia rubidaea 1122. It holds 104 reactions and 145 genes.
The model file names no subsystems; reactions are grouped by the subsystem or pathway that their identifiers have in BiGG, VMH, KEGG or MetaCyc, so a group may be only a fragment of its pathway.

1. 2 Phosphoglycolate transport inout via proton symport (2PGLYCt6)
   H+ [extracellular space] + 2-Phosphoglycolate [extracellular space] <-> 2-Phosphoglycolate [cytosol] + H+ [cytosol]

2. N-Acetyl-D-glucosamine transport via PEP:Pyr PTS (ACGApts)
   Phosphoenolpyruvate [cytosol] + N-Acetyl-D-glucosamine [extracellular space] -> N-Acetyl-D-glucosamine 6-phosphate [cytosol] + Pyruvate [cytosol]
   Genes: ptsH and crr and ptsI and WP_061324299.1

3. Adenosine transport in via proton symport (ADNt2)
   Adenosine [extracellular space] + H+ [extracellular space] -> Adenosine [cytosol] + H+ [cytosol]
   Genes: I6G83_RS00065 or WP_054307743.1 or WP_061324660.1

4. L-arabinose transport via ABC system (ARBabc), EC 3.6.3.17
   ATP [cytosol] + H2O [cytosol] + L-Arabinose [extracellular space] -> ADP [cytosol] + L-Arabinose [cytosol] + H+ [cytosol] + Phosphate [cytosol]
   Genes: WP_015672493.1 and araH and WP_061323649.1

5. L-arabinose transport via proton symport (ARBt2r)
   L-Arabinose [extracellular space] + H+ [extracellular space] <-> L-Arabinose [cytosol] + H+ [cytosol]
   Genes: WP_015673778.1 or WP_061324776.1

6. L-aspartate transport via ABC system (ASPabc), EC 3.6.3.21
   ATP [cytosol] + H2O [cytosol] + L-Aspartate [extracellular space] -> ADP [cytosol] + L-Aspartate [cytosol] + H+ [cytosol] + Phosphate [cytosol]
   Genes: I6G83_RS12695 and WP_061324755.1 and WP_061324756.1 and WP_061324757.1

7. L aspartate reversible transport via proton symport (ASPt2r)
   L-Aspartate [extracellular space] + H+ [extracellular space] <-> L-Aspartate [cytosol] + H+ [cytosol]
   Genes: gltP

8. Beta Alanine transport in via proton symport (BALAt2r)
   Beta-Alanine [extracellular space] + H+ [extracellular space] -> Beta-Alanine [cytosol] + H+ [cytosol]
   Genes: WP_061322797.1

9. Cadminum transport out via antiport (CD2t4)
   Cadmium [cytosol] + H+ [extracellular space] + Potassium [extracellular space] -> H+ [cytosol] + Potassium [cytosol] + Cadmium [extracellular space]

10. Cellobiose transport via PEP:Pyr PTS (CELLBpts)
   Phosphoenolpyruvate [periplasm] + Cellobiose [extracellular space] -> Pyruvate [periplasm] + 6pgg c [cytosol]
   Genes: WP_061321938.1

11. Cellobiose transport via PEP:Pyr PTS (CELLBpts_1)
   Phosphoenolpyruvate [cytosol] + Cellobiose [extracellular space] -> Pyruvate [periplasm] + 6pgg c [cytosol]
   Genes: WP_061321938.1

12. Citrate transport via acetate antiport (CITACt)
   Acetate [cytosol] + Citrate [extracellular space] -> Citrate [cytosol] + Acetate [extracellular space]
   Genes: I6G83_RS01360

13. Cobalt (Co+2) transport via diffusion (extracellular to cytoplasm) (COBALTt5)
   Co2+ [cytosol] <-> Co2+ [extracellular space]
   Genes: WP_061324502.1

14. L-carnitine transport via ABC system (CRNabc)
   ATP [cytosol] + H2O [cytosol] + L-Carnitine [extracellular space] -> ADP [cytosol] + L-Carnitine [cytosol] + H+ [cytosol] + Phosphate [cytosol]

15. Cytosine transport in via proton symport (CSNt2)
   Cytosine [extracellular space] + H+ [extracellular space] -> Cytosine [cytosol] + H+ [cytosol]
   Genes: I6G83_RS03010 or WP_061324660.1

16. Copper export via ATPase (Cut1), EC 3.6.3.4
   ATP [cytosol] + Cu2+ [cytosol] + H2O [cytosol] -> ADP [cytosol] + H+ [cytosol] + Phosphate [cytosol] + Cu2+ [extracellular space]
   Genes: WP_061323172.1 or WP_071889274.1

17. Cytidine transport in via proton symport (CYTDt2)
   Cytidine [extracellular space] + H+ [extracellular space] -> Cytidine [cytosol] + H+ [cytosol]
   Genes: I6G83_RS00065 or WP_054307743.1 or I6G83_RS02925

18. Diacetyl transport out via proton antiport (DACTt3)
   H+ [extracellular space] + Diacetyl [cytosol] -> H+ [cytosol] + Diacetyl [extracellular space]

19. D-alanine transport via proton symport (DALAt2r)
   D-Alanine [extracellular space] + H+ [extracellular space] <-> D-Alanine [cytosol] + H+ [cytosol]
   Genes: WP_061321749.1 or WP_061322797.1 or WP_061324364.1

20. D-serine transport via proton symport (DSERt2)
   H+ [extracellular space] + D-Serine [extracellular space] <-> H+ [cytosol] + D-Serine [cytosol]
   Genes: WP_061322797.1 or WP_061324364.1

21. 1-deoxy-d-xyluose transport (DXYLUDtex)
   1-deoxy-D-xylulose [extracellular space] <-> 1-deoxy-D-xylulose [periplasm]
   Genes: ompC or mak or WP_061322692.1 or WP_061324456.1

22. Ethanolamine transport inout via proton symport (ETHAt6)
   Ethanolamine [extracellular space] + H+ [extracellular space] -> Ethanolamine [cytosol] + H+ [cytosol]
   Genes: WP_015670717.1

23. Iron (II) transport via ABC system (FE2abc)
   ATP [cytosol] + H2O [cytosol] + Fe2+ [extracellular space] -> ADP [cytosol] + Fe2+ [cytosol] + H+ [cytosol] + Phosphate [cytosol]
   Genes: WP_061321919.1 or (WP_061322427.1 and WP_061324526.1)

24. Iron (III) transport via ABC system (FE3abc), EC 3.6.3.30
   ATP [cytosol] + H2O [cytosol] + Fe3+ [extracellular space] -> ADP [cytosol] + Fe3+ [cytosol] + H+ [cytosol] + Phosphate [cytosol]
   Genes: WP_061322427.1 and WP_061324526.1

25. D-fructose transport via PEP:Pyr PTS (FRUpts)
   Phosphoenolpyruvate [cytosol] + D-Fructose [extracellular space] -> D-Fructose 1-phosphate [cytosol] + Pyruvate [cytosol]
   Genes: ptsN or (ptsH and ptsI and WP_061322069.1 and fruA)

26. D-fructose transport in via proton symport (periplasm) (FRUt3)
   D-Fructose [periplasm] + H+ [periplasm] -> D-Fructose [cytosol] + H+ [cytosol]
   Genes: WP_061324471.1

27. Fumarate reversible transport via symport (FUMt2r)
   Fumarate [extracellular space] + H+ [extracellular space] <-> Fumarate [cytosol] + H+ [cytosol]
   Genes: WP_061324990.1

28. D-galactonate transport via proton symport, reversible (GALCTNt2r)
   D-Galactonate [extracellular space] + H+ [extracellular space] <-> D-Galactonate [cytosol] + H+ [cytosol]
   Genes: WP_061322389.1

29. D galactose transport in via proton symport (GALt2)
   D-Galactose [extracellular space] + H+ [extracellular space] -> D-Galactose [cytosol] + H+ [cytosol]
   Genes: I6G83_RS02770 or WP_061324635.1

30. D-galacturonate transport via proton symport, reversible (GALURt2r)
   D-Galacturonate [extracellular space] + H+ [extracellular space] <-> D-Galacturonate [cytosol] + H+ [cytosol]
   Genes: WP_015673709.1 or WP_015961951.1 or WP_061322573.1

31. D-glucosamine transport via PEP:Pyr PTS (GAMpts)
   Phosphoenolpyruvate [cytosol] + D-Glucosamine [extracellular space] -> D-Glucosamine 6-phosphate [cytosol] + Pyruvate [cytosol]
   Genes: ptsH and I6G83_RS20605 and ptsI and I6G83_RS20600 and WP_061323132.1

32. D-gluconate transport via proton symport, reversible (GLCNt2r)
   D-Gluconate [extracellular space] + H+ [extracellular space] <-> D-Gluconate [cytosol] + H+ [cytosol]
   Genes: I6G83_RS14140 or WP_061321494.1 or WP_061324794.1

33. D-glucose transport via PEP:Pyr PTS (GLCpts)
   Phosphoenolpyruvate [cytosol] + D-Glucose [extracellular space] -> D-Glucose 6-phosphate [cytosol] + Pyruvate [cytosol]
   Genes: (ptsH and crr and ptsI and WP_061323670.1) or (ptsH and crr and ptsI and WP_061324299.1) or (ptsH and I6G83_RS20605 and ptsI and I6G83_RS20600 and WP_061323132.1)

34. D-glucuronate transport via proton symport, reversible (GLCURt2r)
   D-Glucuronate [extracellular space] + H+ [extracellular space] <-> D-Glucuronate [cytosol] + H+ [cytosol]
   Genes: WP_015673709.1 or WP_015961951.1 or WP_061322573.1 or WP_061323643.1

35. L-glutamine transport via ABC system (GLNabc), EC 3.6.3.21
   ATP [cytosol] + H2O [cytosol] + L-Glutamine [extracellular space] -> ADP [cytosol] + L-Glutamine [cytosol] + H+ [cytosol] + Phosphate [cytosol]
   Genes: (glnP and WP_061324582.1 and WP_061324583.1) or (I6G83_RS10935 and WP_061321808.1 and WP_061321809.1 and WP_061321810.1)

36. L-glutamate transport via ABC system (GLUabc), EC 3.6.3.21
   ATP [cytosol] + H2O [cytosol] + L-Glutamate [extracellular space] -> ADP [cytosol] + L-Glutamate [cytosol] + H+ [cytosol] + Phosphate [cytosol]
   Genes: (I6G83_RS10935 and WP_061325673.1) or (I6G83_RS12695 and WP_061324755.1 and WP_061324756.1 and WP_061324757.1)

37. L glutamate transport via proton symport  reversible (GLUt2r)
   L-Glutamate [extracellular space] + H+ [extracellular space] <-> L-Glutamate [cytosol] + H+ [cytosol]
   Genes: gltP

38. Na+/glutamate symport (GLUt4)
   L-Glutamate [extracellular space] + Sodium [extracellular space] -> L-Glutamate [cytosol] + Sodium [cytosol]
   Genes: gltS or I6G83_RS16785

39. Glycerol 3 phosphate transport in via proton symport (GLY3Pt2)
   Glycerol 3-phosphate [extracellular space] + H+ [extracellular space] -> Glycerol 3-phosphate [cytosol] + H+ [cytosol]
   Genes: uhpC

40. Glycine betaine transport via proton symport, reversible (GLYBt2r)
   Glycine betaine [extracellular space] + H+ [extracellular space] <-> Glycine betaine [cytosol] + H+ [cytosol]
   Genes: WP_061322712.1

41. Glycerol-3-phosphate : phosphate antiporter (GLYC3Pt6)
   Phosphate [cytosol] + Glycerol 3-phosphate [extracellular space] -> Glycerol 3-phosphate [cytosol] + Phosphate [extracellular space]
   Genes: uhpC or glpT

42. Hexadecanoate transport via proton symport (HDCAt2)
   H+ [extracellular space] + Hexadecanoate (n-C16:0) [extracellular space] -> H+ [cytosol] + Hexadecanoate (n-C16:0) [cytosol]
   Genes: WP_061322652.1

43. Hexadecanoate transport via proton symport (HDCAt2pp)
   H+ [periplasm] + Hexadecanoate (n-C16:0) [periplasm] -> H+ [cytosol] + Hexadecanoate (n-C16:0) [cytosol]
   Genes: WP_061322652.1 or WP_061324536.1

44. Mercury transport (HGt)
   Hg2+ [extracellular space] <-> Hg2+ [cytosol]

45. L-histidine transport via ABC system (HISabc), EC 3.6.3.21
   ATP [cytosol] + H2O [cytosol] + L-Histidine [extracellular space] -> ADP [cytosol] + H+ [cytosol] + L-Histidine [cytosol] + Phosphate [cytosol]
   Genes: hisP and I6G83_RS23165 and I6G83_RS23170 and WP_061322670.1

46. L histidine reversible transport via proton symport (HISt2r)
   H+ [extracellular space] + L-Histidine [extracellular space] <-> H+ [cytosol] + L-Histidine [cytosol]
   Genes: WP_015673775.1

47. Ydroxyphenylacetate transport in via proton symporter (HPACt2r)
   H+ [extracellular space] + 4-Hydroxyphenylacetate [extracellular space] <-> H+ [cytosol] + 4-Hydroxyphenylacetate [cytosol]
   Genes: WP_061325145.1

48. Hydroquinone transport inout via proton symport (HQNt6)
   H+ [extracellular space] + Hydroquinone [extracellular space] <-> H+ [cytosol] + Hydroquinone [cytosol]

49. L isoleucine reversible transport via proton symport (ILEt2r)
   H+ [extracellular space] + L-Isoleucine [extracellular space] <-> H+ [cytosol] + L-Isoleucine [cytosol]
   Genes: brnQ

50. Inosine transport in via proton symport (INSt2)
   H+ [extracellular space] + Inosine [extracellular space] -> H+ [cytosol] + Inosine [cytosol]
   Genes: WP_061324660.1

51. Inositol transport in via proton symport (INSTt2)
   H+ [extracellular space] + Myo-Inositol [extracellular space] <-> H+ [cytosol] + Myo-Inositol [cytosol]
   Genes: WP_061324635.1

52. L leucine reversible transport via proton symport (LEUt2r)
   H+ [extracellular space] + L-Leucine [extracellular space] <-> H+ [cytosol] + L-Leucine [cytosol]
   Genes: brnQ

53. L-leucine transport in via sodium symport (LEUt4rpp)
   L-Leucine [periplasm] + Sodium [periplasm] <-> L-Leucine [cytosol] + Sodium [cytosol]
   Genes: brnQ

54. L LACt3 (L_LACt3)
   L-Lactate [cytosol] + H+ [extracellular space] -> H+ [cytosol] + L-Lactate [extracellular space]
   Genes: WP_061322550.1

55. L lysine transport out via proton antiport reversible (LYSt3r)
   L-Lysine [cytosol] + H+ [extracellular space] -> H+ [cytosol] + L-Lysine [extracellular space]
   Genes: WP_061324623.1

56. L malate reversible transport via proton symport (MALt2r)
   H+ [extracellular space] + L-Malate [extracellular space] <-> H+ [cytosol] + L-Malate [cytosol]
   Genes: WP_061324990.1

57. Namalate symporter (MALt4)
   L-Malate [extracellular space] + Sodium [extracellular space] -> L-Malate [cytosol] + Sodium [cytosol]
   Genes: I6G83_RS16680

58. Maltose transport via ABC system (MALTabc), EC 3.6.3.19
   ATP [cytosol] + H2O [cytosol] + Maltose [extracellular space] -> ADP [cytosol] + H+ [cytosol] + Maltose [cytosol] + Phosphate [cytosol]
   Genes: malK and malE and malG and WP_061321976.1 and WP_061321977.1

59. Maltohexaose transport via ABC system (MALTHXabc)
   ATP [cytosol] + H2O [cytosol] + Maltohexaose [extracellular space] -> ADP [cytosol] + H+ [cytosol] + Maltohexaose [cytosol] + Phosphate [cytosol]
   Genes: malK and malE and malG and WP_061321976.1 and WP_061321977.1

60. Maltotriose transport via ABC system (MALTTRabc), EC 3.6.3
   ATP [cytosol] + H2O [cytosol] + Maltotriose [extracellular space] -> ADP [cytosol] + H+ [cytosol] + Maltotriose [cytosol] + Phosphate [cytosol]
   Genes: malK and malE and malG and WP_061321976.1 and WP_061321977.1

61. D-mannose transport via PEP:Pyr PTS (MANpts)
   Phosphoenolpyruvate [cytosol] + D-Mannose [extracellular space] -> D-Mannose 6-phosphate [cytosol] + Pyruvate [cytosol]
   Genes: ptsH and I6G83_RS20605 and ptsI and I6G83_RS20600 and WP_061323132.1

62. L-methionine transport via ABC system (METabc)
   ATP [cytosol] + H2O [cytosol] + L-Methionine [extracellular space] -> ADP [cytosol] + H+ [cytosol] + L-Methionine [cytosol] + Phosphate [cytosol]
   Genes: metN and I6G83_RS01505 and I6G83_RS01510

63. Magnesium transport in/out via permease (no H+) (MGt5)
   Magnesium [extracellular space] -> Magnesium [cytosol]
   Genes: mgtE or WP_061324502.1

64. Manganese transport via ABC system (MNabc), EC 3.6.3.35
   ATP [cytosol] + H2O [cytosol] + Mn2+ [extracellular space] -> ADP [cytosol] + H+ [cytosol] + Mn2+ [cytosol] + Phosphate [cytosol]
   Genes: WP_061324291.1

65. Mannitol transport via PEP:Pyr PTS (MNLpts)
   Phosphoenolpyruvate [cytosol] + D-Mannitol [extracellular space] -> D-Mannitol 1-phosphate [cytosol] + Pyruvate [cytosol]
   Genes: ptsH and ptsI and WP_061325300.1

66. NADH: quinone oxidoreductas, NQR-type (NADHNQR)
   4 H+ [cytosol] + Sodium [cytosol] + NADH [cytosol] + Ubiquinone-8 [cytosol] -> NAD+ [cytosol] + Ubiquinol-8 [cytosol] + 3 H+ [periplasm] + Sodium [periplasm]
   Genes: WP_015671088.1 and nqrE and I6G83_RS11565 and I6G83_RS11580 and WP_061324880.1 and WP_061324881.1

67. Nickel transport via ABC system (NIabc), EC 3.6.3.24
   ATP [cytosol] + H2O [cytosol] + Nickel [extracellular space] -> ADP [cytosol] + H+ [cytosol] + Nickel [cytosol] + Phosphate [cytosol]

68. Octadecanoate transport via proton symport (OCDCAt2)
   H+ [extracellular space] + Octadecanoate (n-C18:0) [extracellular space] -> H+ [cytosol] + Octadecanoate (n-C18:0) [cytosol]
   Genes: WP_061322652.1

69. Octadecanoate transport via proton symport (OCDCAt2pp)
   H+ [periplasm] + Octadecanoate (n-C18:0) [periplasm] -> H+ [cytosol] + Octadecanoate (n-C18:0) [cytosol]
   Genes: mlaA

70. Octadecenoate transport via proton symport (OCDCEAt2pp)
   H+ [periplasm] + Octadecenoate (n-C18:1) [periplasm] -> H+ [cytosol] + Octadecenoate (n-C18:1) [cytosol]
   Genes: mlaA

71. L phenylalanine reversible transport via proton symport (PHEt2r)
   H+ [extracellular space] + L-Phenylalanine [extracellular space] <-> H+ [cytosol] + L-Phenylalanine [cytosol]
   Genes: WP_015673775.1 or WP_061323119.1

72. Phosphate transport via ABC system (PIabc), EC 3.6.3.27
   ATP [cytosol] + H2O [cytosol] + Phosphate [extracellular space] -> ADP [cytosol] + H+ [cytosol] + 2 Phosphate [cytosol]
   Genes: pstC and pstB and WP_061321811.1 and WP_061321812.1

73. Phosphate transport in/out via three Na+ symporter (PIt7)
   3 Sodium [extracellular space] + Phosphate [extracellular space] -> 3 Sodium [cytosol] + Phosphate [cytosol]
   Genes: WP_015962107.1

74. L-proline transport via ABC system (PROabc)
   ATP [cytosol] + H2O [cytosol] + L-Proline [extracellular space] -> ADP [cytosol] + H+ [cytosol] + Phosphate [cytosol] + L-Proline [cytosol]
   Genes: proV and WP_015673512.1 and proX

75. Putrescine transport via ABC system (PTRCabc), EC 3.6.3.31
   ATP [cytosol] + H2O [cytosol] + Putrescine [extracellular space] -> ADP [cytosol] + H+ [cytosol] + Phosphate [cytosol] + Putrescine [cytosol]
   Genes: potC and potB and WP_061324275.1 and WP_061324277.1

76. Agmatine/putrescine antiporter (periplasm) (AGMPTRCtpp)
   Putrescine [cytosol] + Agmatine [periplasm] <-> Agmatine [cytosol] + Putrescine [periplasm]
   Genes: WP_061323119.1

77. Raffinose transport in via proton symport (RAFFINt2)
   H+ [extracellular space] + Raffinose [extracellular space] -> H+ [cytosol] + Raffinose [cytosol]

78. D-ribose transport via ABC system (RIBabc), EC 3.6.3.17
   ATP [cytosol] + H2O [cytosol] + D-Ribose [extracellular space] -> ADP [cytosol] + H+ [cytosol] + Phosphate [cytosol] + D-Ribose [cytosol]
   Genes: WP_015962418.1 and WP_015962419.1 and rbsD and WP_061321817.1

79. L serine reversible transport via proton symport (SERt2r)
   H+ [extracellular space] + L-Serine [extracellular space] <-> H+ [cytosol] + L-Serine [cytosol]
   Genes: I6G83_RS14770 or WP_061322797.1

80. SKMt2
   H+ [extracellular space] + Shikimate [extracellular space] <-> H+ [cytosol] + Shikimate [cytosol]
   Genes: WP_015962275.1

81. Sulfate transport in via proton symport (SO4t2)
   H+ [extracellular space] + Sulfate [extracellular space] -> H+ [cytosol] + Sulfate [cytosol]
   Genes: I6G83_RS23680 or WP_061323280.1

82. Spermidine transport via ABC system (SPMDabc), EC 3.6.3.31
   ATP [cytosol] + H2O [cytosol] + Spermidine [extracellular space] -> ADP [cytosol] + H+ [cytosol] + Phosphate [cytosol] + Spermidine [cytosol]
   Genes: potC and potB and WP_061324275.1 and WP_061324277.1

83. Sulfur diffusion (St)
   Sulfur [extracellular space] <-> Sulfur [cytosol]
   Genes: none (spontaneous)

84. Succinate efflux via proton symport (SUCCt2b)
   H+ [cytosol] + Succinate [cytosol] -> H+ [extracellular space] + Succinate [extracellular space]
   Genes: WP_061324540.1

85. Sucrose transport via PEP:Pyr PTS (SUCpts)
   Phosphoenolpyruvate [cytosol] + Sucrose [extracellular space] -> Pyruvate [cytosol] + Sucrose 6-phosphate [cytosol]
   Genes: I6G83_RS18485

86. Sulfate transport via ABC system (SULabc), EC 3.6.3.25
   ATP [cytosol] + H2O [cytosol] + Sulfate [extracellular space] -> ADP [cytosol] + H+ [cytosol] + Phosphate [cytosol] + Sulfate [cytosol]
   Genes: (mlaF and WP_061322614.1 and WP_061322615.1 and WP_061322616.1) or (mlaF and WP_061321861.1 and WP_061322615.1 and WP_061322616.1 and WP_061322618.1)

87. Taurine transport via ABC system (TAURabc), EC 3.6.3.36
   ATP [cytosol] + H2O [cytosol] + Taurine [extracellular space] -> ADP [cytosol] + H+ [cytosol] + Phosphate [cytosol] + Taurine [cytosol]
   Genes: WP_061321952.1 and WP_061321953.1 and WP_099050062.1

88. Thiamine transport via ABC system (THMabc)
   ATP [cytosol] + H2O [cytosol] + Thiamin [extracellular space] -> ADP [cytosol] + H+ [cytosol] + Phosphate [cytosol] + Thiamin [cytosol]
   Genes: thiB and WP_061324993.1 and WP_061324994.1

89. Thymidine transport in via proton symport (THMDt2)
   H+ [extracellular space] + Thymidine [extracellular space] -> H+ [cytosol] + Thymidine [cytosol]
   Genes: I6G83_RS00065 or WP_054307743.1 or I6G83_RS02925

90. Trehalose transport via PEP:Pyr PTS (TREpts), EC 2.7.1.69
   Phosphoenolpyruvate [cytosol] + Trehalose [extracellular space] -> Pyruvate [cytosol] + Alpha,alpha'-Trehalose 6-phosphate [cytosol]
   Genes: ptsH and crr and ptsI and WP_061321511.1

91. L tryptophan reversible transport via proton symport (TRPt2r)
   H+ [extracellular space] + L-Tryptophan [extracellular space] <-> H+ [cytosol] + L-Tryptophan [cytosol]
   Genes: WP_015673775.1

92. Thiosulfate transport via ABC system (TSULabc), EC 3.6.3.25
   ATP [cytosol] + H2O [cytosol] + Thiosulfate [extracellular space] -> ADP [cytosol] + H+ [cytosol] + Phosphate [cytosol] + Thiosulfate [cytosol]
   Genes: (mlaF and WP_061321861.1 and WP_061322615.1 and WP_061322616.1) or (mlaF and WP_061322614.1 and WP_061322615.1 and WP_061322616.1)

93. Tetradecanoate transport via proton symport (TTDCAt2)
   H+ [extracellular space] + Tetradecanoate (n-C14:0) [extracellular space] -> H+ [cytosol] + Tetradecanoate (n-C14:0) [cytosol]
   Genes: WP_061322652.1

94. L tyrosine reversible transport via proton symport (TYRt2r)
   H+ [extracellular space] + L-Tyrosine [extracellular space] <-> H+ [cytosol] + L-Tyrosine [cytosol]
   Genes: WP_015673775.1 or WP_061322685.1 or WP_061323119.1

95. Uracil transport in via proton symport (URAt2)
   H+ [extracellular space] + Uracil [extracellular space] -> H+ [cytosol] + Uracil [cytosol]
   Genes: WP_061322589.1

96. L valine reversible transport via proton symport (VALt2r)
   H+ [extracellular space] + L-Valine [extracellular space] <-> H+ [cytosol] + L-Valine [cytosol]
   Genes: brnQ

97. Xanthine transport in via proton symport (XANt2)
   H+ [extracellular space] + Xanthine [extracellular space] -> H+ [cytosol] + Xanthine [cytosol]
   Genes: I6G83_RS06640 or WP_061325002.1

98. D-xylose transport via ABC system (XYLabc)
   ATP [cytosol] + H2O [cytosol] + D-Xylose [extracellular space] -> ADP [cytosol] + H+ [cytosol] + Phosphate [cytosol] + D-Xylose [cytosol]
   Genes: WP_061321770.1 and WP_061321771.1 and WP_061321772.1

99. D-xylose transport in via proton symport (XYLt2)
   H+ [extracellular space] + D-Xylose [extracellular space] -> H+ [cytosol] + D-Xylose [cytosol]
   Genes: WP_061321903.1

100. Zinc transport via ABC system (ZNabc), EC 3.6.3.5
   ATP [cytosol] + H2O [cytosol] + Zinc [extracellular space] -> ADP [cytosol] + H+ [cytosol] + Phosphate [cytosol] + Zinc [cytosol]
   Genes: WP_061324291.1

101. Formate transport in via proton symport (FORt2)
   Formate [extracellular space] + H+ [extracellular space] -> Formate [cytosol] + H+ [cytosol]
   Genes: focA

102. Formate transport via diffusion (FORti)
   Formate [cytosol] -> Formate [extracellular space]
   Genes: focA

103. Nitrite transport in via proton symport, reversible (NO2t2r)
   H+ [extracellular space] + Nitrite [extracellular space] <-> H+ [cytosol] + Nitrite [cytosol]
   Genes: I6G83_RS20855 or WP_061321932.1

104. Nitrate transport in via nitrite antiport (NO3t7)
   Nitrite [cytosol] + Nitrate [extracellular space] -> Nitrate [cytosol] + Nitrite [extracellular space]
   Genes: I6G83_RS20855 or WP_061322104.1

Genes: ptsH, crr, ptsI, WP_061324299.1, I6G83_RS00065, WP_054307743.1, WP_061324660.1, WP_061323119.1, WP_015672493.1, araH, WP_061323649.1, WP_015673778.1, WP_061324776.1, I6G83_RS12695, WP_061324755.1, WP_061324756.1, WP_061324757.1, gltP, WP_061322797.1, WP_061321938.1, I6G83_RS01360, WP_061324502.1, I6G83_RS03010, WP_061323172.1, WP_071889274.1, I6G83_RS02925, WP_061321749.1, WP_061324364.1, ompC, mak, WP_061322692.1, WP_061324456.1, WP_015670717.1, WP_061321919.1, WP_061322427.1, WP_061324526.1, focA, ptsN, WP_061322069.1, fruA, WP_061324471.1, WP_061324990.1, WP_061322389.1, I6G83_RS02770, WP_061324635.1, WP_015673709.1, WP_015961951.1, WP_061322573.1, I6G83_RS20605, I6G83_RS20600, WP_061323132.1, I6G83_RS14140, WP_061321494.1, WP_061324794.1, WP_061323670.1, WP_061323643.1, glnP, WP_061324582.1, WP_061324583.1, I6G83_RS10935, WP_061321808.1, WP_061321809.1, WP_061321810.1, WP_061325673.1, gltS, I6G83_RS16785, uhpC, WP_061322712.1, glpT, WP_061322652.1, WP_061324536.1, hisP, I6G83_RS23165, I6G83_RS23170, WP_061322670.1, WP_015673775.1, WP_061325145.1, brnQ, WP_061322550.1, WP_061324623.1, I6G83_RS16680, malK, malE, malG, WP_061321976.1, WP_061321977.1, metN, I6G83_RS01505, I6G83_RS01510, mgtE, WP_061324291.1, WP_061325300.1, WP_015671088.1, nqrE, I6G83_RS11565, I6G83_RS11580, WP_061324880.1, WP_061324881.1, I6G83_RS20855, WP_061321932.1, WP_061322104.1, mlaA, pstC, pstB, WP_061321811.1, WP_061321812.1, WP_015962107.1, proV, WP_015673512.1, proX, potC, potB, WP_061324275.1, WP_061324277.1, WP_015962418.1, WP_015962419.1, rbsD, WP_061321817.1, I6G83_RS14770, WP_015962275.1, I6G83_RS23680, WP_061323280.1, WP_061324540.1, I6G83_RS18485, mlaF, WP_061322614.1, WP_061322615.1, WP_061322616.1, WP_061321861.1, WP_061322618.1, WP_061321952.1, WP_061321953.1, WP_099050062.1, thiB, WP_061324993.1, WP_061324994.1, WP_061321511.1, WP_061322685.1, WP_061322589.1, I6G83_RS06640, WP_061325002.1, WP_061321770.1, WP_061321771.1, WP_061321772.1, WP_061321903.1